One subsystem of AGORA2 Salmonella enterica subsp enterica serovar Heidelberg str 41565, a genome-scale metabolic model of Salmonella enterica subsp enterica serovar Heidelberg str 41565, version 2.01: 34 reactions and 65 genes.

1. S-(2-Hydroxyacyl)glutathione hydrolase
   Water + S-(2-Hydroxyacyl)glutathione <-> 2-Hydroxy carboxylate + Reduced glutathione  (cytosol)
   Genes: WP_000286126.1

2. Lactoylglutathione Lyase, EC 4.4.1.5
   Reduced glutathione + methylglyoxal -> (R)-S-lactoylglutathionate(1-)  (cytosol)
   Genes: WP_001237787.1 or SEEH1565_RS45080

3. Hydroxyacylglutathione Hydrolase, EC 3.1.2.6
   Water + (R)-S-lactoylglutathionate(1-) -> Reduced glutathione + proton + D-lactate  (cytosol)
   Genes: (WP_001052773.1 or SEEH1565_RS40335) or WP_000286126.1

4. D-Lactate dehydrogenase irreversible, EC 1.1.2.4, 1.1.2.5
   2 Ferricytochrome c + D-lactate -> 2 Ferrocytochrome C + 2 proton + Pyruvate  (cytosol)
   Genes: SEEH1565_RS28165 or WP_000095233.1 or SEEH1565_RS33200

5. 2-aceto-2-hydroxybutanoate synthase, EC 2.2.1.6
   2-Oxobutanoate + proton + Pyruvate -> (S)-2-Aceto-2-hydroxybutanoate + Carbon dioxide  (cytosol)
   Genes: WP_000168439.1

6. acetylenedicarboxylate carboxy-lyase (pyruvate-forming)
   Acetylenedicarboxylate + Water + proton <-> Carbon dioxide + Pyruvate  (cytosol)
   Genes: WP_001173258.1

7. D-Lactate Dehydrogenase, EC 1.1.1.28
   D-lactate + Nicotinamide adenine dinucleotide <-> proton + Nicotinamide adenine dinucleotide - reduced + Pyruvate  (cytosol)
   Genes: (WP_000095233.1 or SEEH1565_RS33200 or SEEH1565_RS28165) or (WP_000095233.1 or SEEH1565_RS33200 or SEEH1565_RS28165)

8. pyruvate formate lyase, EC 2.3.1.54
   Coenzyme A + Pyruvate -> Acetyl-CoA + Formate  (cytosol)
   Genes: (SEEH1565_RS34160 or SEEH1565_RS31830 or SEEH1565_RS38205) or (SEEH1565_RS31825 or SEEH1565_RS46545)

9. acetaldehyde dehydrogenase (acetylating), EC 1.2.1.10
   Acetaldehyde + Coenzyme A + Nicotinamide adenine dinucleotide <-> Acetyl-CoA + proton + Nicotinamide adenine dinucleotide - reduced  (cytosol)
   Genes: SEEH1565_RS37140 or SEEH1565_RS32860

10. Acetyl-CoA:carbon-dioxide ligase (ADP-forming), EC 6.4.1.2
   Acetyl-CoA + Carboxybiotin-carboxyl-carrier protein -> Holocarboxylase (biotin covalent bound to Lys residue of apoC) + Malonyl-CoA  (cytosol)
   Genes: SEEH1565_RS48410 and SEEH1565_RS36580

11. Pyruvate-flavodoxin oxidoreductase (EC 1.2.7.-), EC 1.2.7.1
   Acetyl-CoA + Carbon dioxide + Reduced ferredoxin <-> Coenzyme A + Oxidized ferredoxin + proton + Pyruvate  (cytosol)
   Genes: SEEH1565_RS33185

12. pyruvate oxidase, EC 1.2.2.2
   Water + Pyruvate + Ubiquinone-8 -> Acetate + Carbon dioxide + Ubiquinol-8  (cytosol)
   Genes: SEEH1565_RS42740

13. acetate kinase, EC 2.7.2.1
   Acetate + ATP <-> Acetyl phosphate + ADP  (cytosol)
   Genes: (WP_000095689.1 or SEEH1565_RS38210 or SEEH1565_RS48260) or (WP_001001855.1 or WP_000120647.1 or SEEH1565_RS38210)

14. acylphosphatase (2), EC 3.6.1.7
   Acetyl phosphate + Water -> Acetate + proton + hydrogenphosphate  (cytosol)
   Genes: SEEH1565_RS47210

15. Pyrophosphate:acetate phosphotransferase
   Acetate + Diphosphate -> Acetyl phosphate + hydrogenphosphate  (cytosol)
   Genes: WP_000855337.1 or SEEH1565_RS41605 or SEEH1565_RS44040 or WP_000428751.1

16. phosphotransacetylase, EC 2.3.1.8
   Acetyl-CoA + hydrogenphosphate <-> Acetyl phosphate + Coenzyme A  (cytosol)
   Genes: WP_000086692.1 or WP_000582915.1 or SEEH1565_RS48265

17. pyruvate decarboxylase, EC 4.1.1.1
   proton + Pyruvate -> Acetaldehyde + Carbon dioxide  (cytosol)
   Genes: SEEH1565_RS32580 or SEEH1565_RS32580

18. pyruvate oxidase, EC 1.2.3.3
   proton + O2 + hydrogenphosphate + Pyruvate -> Acetyl phosphate + Carbon dioxide + Hydrogen peroxide  (cytosol)
   Genes: WP_000815309.1

19. D-lactate dehydrogenase, EC 1.1.2.4
   D-lactate + Ubiquinone-8 -> Pyruvate + Ubiquinol-8  (cytosol)
   Genes: SEEH1565_RS28165 or WP_000095233.1 or SEEH1565_RS33200

20. L-Citramalyl-CoA hydro-lyase
   (3S)-citramalyl-CoA(5-) <-> Water + itaconyl-CoA(5-)  (cytosol)
   Genes: SEEH1565_RS42135

21. aldehyde dehydrogenase (aminoacetaldehyde, nad[c]), EC 1.2.1.3
   Aminoacetaldehyde + Water + Nicotinamide adenine dinucleotide <-> Glycine + 2 proton + Nicotinamide adenine dinucleotide - reduced  (cytosol)
   Genes: WP_000183988.1 or WP_001097680.1 or WP_000153505.1 or SEEH1565_RS37650

22. (R)-Acetoin racemase
   (R)-Acetoin <-> (S)-Acetoin  (cytosol)
   Genes: WP_000057267.1 or SEEH1565_RS35030 or SEEH1565_RS26580 or SEEH1565_RS40020 or WP_000816287.1

23. 2-Oxogluterate synthase, EC 1.2.4.2, 1.8.1.4, 2.3.1.61
   Carbon dioxide + Nicotinamide adenine dinucleotide - reduced + Succinyl-CoA -> 2-Oxoglutarate + Coenzyme A + Nicotinamide adenine dinucleotide  (cytosol)
   Genes: SEEH1565_RS42430 or SEEH1565_RS42435 or WP_000972962.1

24. alcohol dehydrogenase (glycerol), EC 1.1.1.1
   D-Glyceraldehyde + proton + Nicotinamide adenine dinucleotide - reduced <-> Glycerol + Nicotinamide adenine dinucleotide  (cytosol)
   Genes: WP_000152574.1 or SEEH1565_RS37140 or SEEH1565_RS36825 or WP_000864920.1

25. 2-Hydroxyethylenedicarboxylate hydro-lyase
   enol-Oxaloacetate <-> Acetylenedicarboxylate + Water  (cytosol)
   Genes: WP_001173258.1

26. Lactaldehyde Dehydrogenase, EC 1.2.1.22
   Water + (S)-lactaldehyde + Nicotinamide adenine dinucleotide -> 2 proton + L-lactate + Nicotinamide adenine dinucleotide - reduced  (cytosol)
   Genes: SEEH1565_RS27545 or SEEH1565_RS46565

27. S lactate acetaldehyde lyase formate forming
   L-lactate -> Acetaldehyde + Formate  (cytosol)
   Genes: SEEH1565_RS29945

28. L-Lactate dehydrogenase, irreversible
   2 Ferricytochrome c + L-lactate -> 2 Ferrocytochrome C + 2 proton + Pyruvate  (cytosol)
   Genes: SEEH1565_RS27615

29. L-Lactate dehydrogenase (ubiquinone), EC 1.1.2.3
   L-lactate + Ubiquinone-8 -> Pyruvate + Ubiquinol-8  (cytosol)
   Genes: SEEH1565_RS27615

30. L-Lactate dehydrogenase (menaquinone), EC 1.1.2.3
   L-lactate + Menaquinone 8 -> Menaquinol 8 + Pyruvate  (cytosol)
   Genes: SEEH1565_RS27615

31. Lactaldehyde reductase (glycolaldehyde)
   glycolaldehyde + proton + Nicotinamide adenine dinucleotide - reduced <-> 1,2-Ethanediol + Nicotinamide adenine dinucleotide  (cytosol)
   Genes: WP_000009250.1 or WP_000013557.1 or SEEH1565_RS45680

32. Malic Enzyme (NADP), EC 1.1.1.40
   L-malate + Nicotinamide adenine dinucleotide phosphate -> Carbon dioxide + Nicotinamide adenine dinucleotide phosphate - reduced + Pyruvate  (cytosol)
   Genes: SEEH1565_RS32900 or WP_000344299.1

33. Methylglyoxal Synthase, EC 4.2.3.3
   Dihydroxyacetone phosphate -> methylglyoxal + hydrogenphosphate  (cytosol)
   Genes: WP_000424187.1 or SEEH1565_RS47245

34. phosphoenolpyruvate carboxylase, EC 4.1.1.31
   Carbon dioxide + Water + Phosphoenolpyruvate -> proton + Oxaloacetate + hydrogenphosphate  (cytosol)
   Genes: WP_001005548.1 or SEEH1565_RS42615

Genes: WP_000286126.1, SEEH1565_RS42135, WP_000183988.1, WP_001097680.1, WP_000153505.1, SEEH1565_RS37650, SEEH1565_RS37140, SEEH1565_RS32860, SEEH1565_RS48410, SEEH1565_RS36580, WP_000168439.1, WP_000095689.1, SEEH1565_RS38210, SEEH1565_RS48260, WP_001001855.1, WP_000120647.1, WP_001173258.1, WP_000057267.1, SEEH1565_RS35030, SEEH1565_RS26580, SEEH1565_RS40020, WP_000816287.1, SEEH1565_RS47210, SEEH1565_RS42430, SEEH1565_RS42435, WP_000972962.1, WP_000152574.1, SEEH1565_RS36825, WP_000864920.1, SEEH1565_RS28165, WP_000095233.1, SEEH1565_RS33200, WP_001052773.1, SEEH1565_RS40335, SEEH1565_RS29945, SEEH1565_RS27545, SEEH1565_RS46565, WP_000009250.1, WP_000013557.1, SEEH1565_RS45680, WP_001237787.1, SEEH1565_RS45080, SEEH1565_RS27615, SEEH1565_RS32900, WP_000344299.1, WP_000424187.1, SEEH1565_RS47245, SEEH1565_RS34160, SEEH1565_RS31830, SEEH1565_RS38205, SEEH1565_RS31825, SEEH1565_RS46545, SEEH1565_RS33185, SEEH1565_RS42740, WP_001005548.1, SEEH1565_RS42615, WP_000855337.1, SEEH1565_RS41605, SEEH1565_RS44040, WP_000428751.1, WP_000086692.1, WP_000582915.1, SEEH1565_RS48265, SEEH1565_RS32580, WP_000815309.1

Subsystem: Pyruvate metabolism